A KEGG organism pathway
Organism: Yersinia pseudotuberculosis IP 32953 (serotype I) (Prokaryotes > Bacteria > Enterobacteria > Yersinia)
Projected from a reference pathway through KEGG orthologs, so not all of it need apply to this organism.

Reactions
Propenoyl-CoA <=> 3-Hydroxypropionyl-CoA. 3-Hydroxypropionyl-CoA <=> Propenoyl-CoA + H2O (R03045, EC 4.2.1.17). Catalysed by 3-hydroxyacyl-CoA dehydrogenase / enoyl-CoA hydratase / 3-hydroxybutyryl-CoA epimerase: faoA (YPTB2636); 3-hydroxyacyl-CoA dehydrogenase / enoyl-CoA hydratase / 3-hydroxybutyryl-CoA epimerase / enoyl-CoA isomerase: fadB (YPTB0267).
3-Oxopropanoate => Acetyl-CoA. 3-Oxopropanoate + CoA + NAD+ <=> Acetyl-CoA + CO2 + NADH + H+ (R00705, EC 1.2.1.18, 1.2.1.27). Catalysed by malonate-semialdehyde dehydrogenase (acetylating) / methylmalonate-semialdehyde dehydrogenase: YPTB1071.
3-Oxopropanoate => Acetyl-CoA. 3-Oxopropanoate + CoA + NADP+ <=> Acetyl-CoA + CO2 + NADPH + H+ (R00706, EC 1.2.1.18). Catalysed by malonate-semialdehyde dehydrogenase (acetylating) / methylmalonate-semialdehyde dehydrogenase: YPTB1071.
beta-Alanine <=> 3-Oxopropanoate. beta-Alanine + 2-Oxoglutarate <=> 3-Oxopropanoate + L-Glutamate (R00908, EC 2.6.1.19). Catalysed by 4-aminobutyrate aminotransferase: goaG (YPTB2810).
beta-Alanine => Pantothenate. ATP + (R)-Pantoate + beta-Alanine <=> AMP + Diphosphate + Pantothenate (R02473, EC 6.3.2.1). Catalysed by pantoate--beta-alanine ligase: panC (YPTB0729).
L-Aspartate => beta-Alanine. L-Aspartate <=> beta-Alanine + CO2 (R00489, EC 4.1.1.11). Catalysed by aspartate 1-decarboxylase: panD (YPTB0728).

Name of this pathway: beta-Alanine metabolism - Yersinia pseudotuberculosis IP 32953 (serotype I)
KEGG pathway yps00410
Class: Metabolism > Metabolism of other amino acids
